Microbial metabolism in diverse environments - Methylomonas methanica (part 2 of 2)
KEGG pathway mmt01120
Organism: Methylomonas methanica (Prokaryotes > Bacteria > other Gammaproteobacteria > Methylomonas)
Derived from the reference map by orthology, which does not show that the pathway is active here.

## Further reactions
- Thiosulfate <=> Sulfate. Thiosulfate + 5 H2O + 8 Ferricytochrome c <=> 2 Sulfate + 8 Ferrocytochrome c + 10 H+ (R10151). Catalysed by sulfur-oxidizing protein SoxY: Metme_2291, Metme_3911; sulfur-oxidizing protein SoxZ: Metme_2290.
- Hydrogen sulfide <=> Sulfur. Hydrogen sulfide + 2 Ferricytochrome c <=> Sulfur + 2 Ferrocytochrome c + 2 H+ (R09499, EC 1.8.2.3). Catalysed by sulfide dehydrogenase [flavocytochrome c] flavoprotein chain: Metme_2643; cytochrome subunit of sulfide dehydrogenase: Metme_2644.
- (Z)-But-2-ene-1,2,3-tricarboxylate <=> (2S,3R)-3-Hydroxybutane-1,2,3-tricarboxylate. (2S,3R)-3-Hydroxybutane-1,2,3-tricarboxylate <=> (Z)-But-2-ene-1,2,3-tricarboxylate + H2O (R04425, EC 4.2.1.99). Catalysed by aconitate hydratase 2 / 2-methylisocitrate dehydratase: Metme_2548.
- Nitric oxide <=> Nitrous oxide. 2 Nitric oxide + 2 Ferrocytochrome c + 2 H+ <=> Nitrous oxide + 2 Ferricytochrome c + H2O (R00294, EC 1.7.2.5). Catalysed by nitric oxide reductase subunit C: Metme_2510; nitric oxide reductase subunit B: Metme_2511.
- Acetylene <=> Ethylene. Acetylene + Reduced ferredoxin + 2 H+ + ATP + H2O <=> Ethylene + Oxidized ferredoxin + ADP + Orthophosphate (R05496, EC 1.18.6.1). Catalysed by nitrogenase molybdenum-iron protein alpha chain: Metme_1461; nitrogenase iron protein NifH: Metme_1460; nitrogenase molybdenum-iron protein beta chain: Metme_1462.
- Glycolate <=> Glyoxylate. Glycolate + Oxygen <=> Glyoxylate + Hydrogen peroxide (R00475, EC 1.1.3.15). Catalysed by glycolate dehydrogenase iron-sulfur subunit: Metme_3091.
- Glycolate <=> Glyoxylate. Glycolate + Acceptor <=> Glyoxylate + Reduced acceptor (R00476, EC 1.1.99.14). Catalysed by glycolate dehydrogenase iron-sulfur subunit: Metme_3091.
- Pyruvate <=> Phosphoenolpyruvate. ATP + Pyruvate <=> ADP + Phosphoenolpyruvate (R00200, EC 2.7.1.40). Catalysed by pyruvate kinase: Metme_3734.
- Pyruvate <=> Acetyl-CoA. Pyruvate + CoA + NAD+ <=> Acetyl-CoA + CO2 + NADH + H+ (R00209, EC 1.2.1.104). Catalysed by pyruvate dehydrogenase E1 component: Metme_4450; dihydrolipoyl dehydrogenase: Metme_4454; pyruvate dehydrogenase E2 component (dihydrolipoyllysine-residue acetyltransferase): Metme_4451.
- Succinate semialdehyde <=> Succinate. Succinate semialdehyde + NAD+ + H2O <=> Succinate + NADH + H+ (R00713, EC 1.2.1.16). Catalysed by succinate-semialdehyde dehydrogenase / glutarate-semialdehyde dehydrogenase: Metme_3693.
- Succinate semialdehyde <=> Succinate. Succinate semialdehyde + NADP+ + H2O <=> Succinate + NADPH + H+ (R00714, EC 1.2.1.16, 1.2.1.79). Catalysed by succinate-semialdehyde dehydrogenase / glutarate-semialdehyde dehydrogenase: Metme_3693.
- L-Glutamate <=> L-Glutamine. 2 L-Glutamate + NADP+ <=> L-Glutamine + 2-Oxoglutarate + NADPH + H+ (R00114, EC 1.4.1.13). Catalysed by glutamate synthase (NADPH) large chain: Metme_1630.
- L-Glutamate <=> 2-Oxoglutarate. L-Glutamate + NAD+ + H2O <=> 2-Oxoglutarate + Ammonia + NADH + H+ (R00243, EC 1.4.1.2). Catalysed by glutamate dehydrogenase: Metme_3745.
- 2-Oxoglutarate <=> Succinyl-CoA. 2-Oxoglutarate + CoA + NAD+ <=> Succinyl-CoA + CO2 + NADH + H+ (R08549, EC 1.2.1.105). Catalysed by 2-oxoglutarate dehydrogenase E1 component: Metme_1900; dihydrolipoyl dehydrogenase: Metme_4454; 2-oxoglutarate dehydrogenase E2 component (dihydrolipoamide succinyltransferase): Metme_1899.
- L-Glutamate <=> L-Glutamyl-tRNA(Glu). tRNA(Glu) + L-Glutamate + ATP <=> L-Glutamyl-tRNA(Glu) + Diphosphate + AMP (R05578, EC 6.1.1.17). Catalysed by glutamyl-tRNA synthetase: Metme_3892.
- L-Glutamyl-tRNA(Glu) <=> (S)-4-Amino-5-oxopentanoate. L-Glutamyl-tRNA(Glu) + NADPH + H+ <=> (S)-4-Amino-5-oxopentanoate + tRNA(Glu) + NADP+ (R04109, EC 1.2.1.70). Catalysed by glutamyl-tRNA reductase: Metme_3837.
- (S)-4-Amino-5-oxopentanoate <=> 5-Aminolevulinate. 5-Aminolevulinate <=> (S)-4-Amino-5-oxopentanoate (R02272, EC 5.4.3.8). Catalysed by glutamate-1-semialdehyde 2,1-aminomutase: Metme_4612.
- 5-Aminolevulinate <=> Porphobilinogen. 2 5-Aminolevulinate <=> Porphobilinogen + 2 H2O (R00036, EC 4.2.1.24). Catalysed by porphobilinogen synthase: Metme_4085.
- Porphobilinogen <=> Hydroxymethylbilane. 4 Porphobilinogen + H2O <=> Hydroxymethylbilane + 4 Ammonia (R00084, EC 2.5.1.61). Catalysed by hydroxymethylbilane synthase: Metme_4113.
- Hydroxymethylbilane <=> Uroporphyrinogen III. Hydroxymethylbilane <=> Uroporphyrinogen III + H2O (R03165, EC 4.2.1.75). Catalysed by uroporphyrinogen-III synthase: Metme_4114.
- Uroporphyrinogen III <=> Precorrin 2. 2 S-Adenosyl-L-methionine + Uroporphyrinogen III <=> 2 S-Adenosyl-L-homocysteine + Precorrin 2 (R03194, EC 2.1.1.107). Catalysed by uroporphyrin-III C-methyltransferase / precorrin-2 dehydrogenase / sirohydrochlorin ferrochelatase: Metme_3717; uroporphyrin-III C-methyltransferase: Metme_4115.
- Precorrin 2 <=> Sirohydrochlorin. Precorrin 2 + NAD+ <=> Sirohydrochlorin + NADH + H+ (R03947, EC 1.3.1.76). Catalysed by uroporphyrin-III C-methyltransferase / precorrin-2 dehydrogenase / sirohydrochlorin ferrochelatase: Metme_3717.
- Isocitrate <=> 2-Oxoglutarate. Isocitrate + NAD+ <=> 2-Oxoglutarate + CO2 + NADH + H+ (R00709, EC 1.1.1.41). Catalysed by isocitrate dehydrogenase (NAD+): Metme_2550.
- 3-Phospho-D-glycerate <=> 3-Phosphonooxypyruvate. 3-Phospho-D-glycerate + NAD+ <=> 3-Phosphonooxypyruvate + NADH + H+ (R01513, EC 1.1.1.95). Catalysed by D-3-phosphoglycerate dehydrogenase / 2-oxoglutarate reductase: Metme_1484.
- D-Fructose 6-phosphate <=> D-Erythrose 4-phosphate. D-Fructose 6-phosphate + Orthophosphate <=> Acetyl phosphate + D-Erythrose 4-phosphate + H2O (R00761, EC 4.1.2.22). Catalysed by xylulose-5-phosphate/fructose-6-phosphate phosphoketolase: Metme_4252.
- D-Fructose 6-phosphate <=> D-Fructose 1,6-bisphosphate. Diphosphate + D-Fructose 6-phosphate <=> Orthophosphate + D-Fructose 1,6-bisphosphate (R00764, EC 2.7.1.90). Catalysed by diphosphate-dependent phosphofructokinase: Metme_0798.
- D-Ribose 5-phosphate <=> 5-Phospho-alpha-D-ribose 1-diphosphate. ATP + D-Ribose 5-phosphate <=> AMP + 5-Phospho-alpha-D-ribose 1-diphosphate (R01049, EC 2.7.6.1). Catalysed by ribose-phosphate pyrophosphokinase: Metme_3833.
- Glutaconyl-1-CoA <=> Crotonoyl-CoA. Glutaconyl-1-CoA <=> Crotonoyl-CoA + CO2 (R03028, EC 1.3.8.6, 7.2.4.5). Catalysed by carboxybiotin decarboxylase: Metme_2679.
- D-Lysine <=> 6-Amino-2-oxohexanoate. D-Lysine + 2-Oxo acid <=> 6-Amino-2-oxohexanoate + D-Amino acid (R02851, EC 2.6.1.21). Catalysed by D-alanine transaminase: Metme_1535.
- L-Serine <=> O-Acetyl-L-serine. L-Serine + Acetyl-CoA <=> O-Acetyl-L-serine + CoA (R00586, EC 2.3.1.30). Catalysed by serine O-acetyltransferase: Metme_3106, Metme_3918.
- Hydrogen sulfide + O-Acetyl-L-serine <=> Acetate + L-Cysteine. O-Acetyl-L-serine + Hydrogen sulfide <=> L-Cysteine + Acetate (R00897, EC 2.5.1.47). Catalysed by cysteine synthase: Metme_2788.
- L-Serine <=> 5,10-Methylenetetrahydromethanopterin. L-Serine + 5,6,7,8-Tetrahydromethanopterin <=> 5,10-Methylenetetrahydromethanopterin + Glycine + H2O (R09099, EC 2.1.2.1). Catalysed by glycine hydroxymethyltransferase: Metme_2717.
- 5,10-Methylenetetrahydromethanopterin <=> 5,10-Methenyltetrahydromethanopterin. 5,10-Methylenetetrahydromethanopterin + NADP+ <=> 5,10-Methenyltetrahydromethanopterin + NADPH (R08059, EC 1.5.1.-). Catalysed by methylenetetrahydrofolate/methylenetetrahydromethanopterin dehydrogenase (NADP+): Metme_2715; methylene-tetrahydromethanopterin dehydrogenase: Metme_1303, Metme_3921, Metme_3922.
- 2-Phospho-D-glycerate <=> 3-Phospho-D-glycerate (R01518, EC 5.4.2.12). Catalysed by 2,3-bisphosphoglycerate-independent phosphoglycerate mutase: Metme_2750.
- alpha-D-Glucose 6-phosphate <=> beta-D-Fructose 6-phosphate (R02740, EC 5.3.1.9). Catalysed by glucose-6-phosphate isomerase: Metme_0451, Metme_0650.
- 4-Hydroxybenzoate <=> Phenol. 4-Hydroxybenzoate <=> Phenol + CO2 (R01238, EC 4.1.1.61). Catalysed by flavin prenyltransferase: Metme_0741.
- Formate <=> CO2. Formate + NAD+ <=> H+ + CO2 + NADH (R00519, EC 1.17.1.9). Catalysed by formate dehydrogenase major subunit: Metme_1246; formate dehydrogenase iron-sulfur subunit: Metme_1247; formate dehydrogenase subunit delta: Metme_1244; formate dehydrogenase subunit gamma: Metme_1248.
- Formylmethanofuran <=> Formate. Formylmethanofuran + H2O <=> Formate + Methanofuran (R08060, EC 1.2.7.12). Catalysed by formylmethanofuran dehydrogenase subunit A: Metme_0669; formylmethanofuran dehydrogenase subunit B: Metme_0670; formylmethanofuran dehydrogenase subunit C: Metme_0667.
- Formaldehyde <=> 5,10-Methylenetetrahydromethanopterin. 5,6,7,8-Tetrahydromethanopterin + Formaldehyde <=> 5,10-Methylenetetrahydromethanopterin + H2O (R08058, EC 4.2.1.147). Catalysed by 5,6,7,8-tetrahydromethanopterin hydro-lyase: Metme_0102, Metme_2268, Metme_2975.
- L-Aspartate 4-semialdehyde <=> (2S,4S)-4-Hydroxy-2,3,4,5-tetrahydrodipicolinate. L-Aspartate 4-semialdehyde + Pyruvate <=> (2S,4S)-4-Hydroxy-2,3,4,5-tetrahydrodipicolinate + H2O (R10147, EC 4.3.3.7). Catalysed by 4-hydroxy-tetrahydrodipicolinate synthase: Metme_2832.
- Urea <=> HCO3- + Ammonia. Urea + 2 H2O <=> HCO3- + 2 Ammonia (R13420, EC 3.5.1.5). Catalysed by urease subunit alpha: Metme_2540; urease subunit beta: Metme_2539; urease subunit gamma: Metme_2537.
- Ammonia <=> L-Glutamine. ATP + L-Glutamate + Ammonia <=> ADP + Orthophosphate + L-Glutamine (R00253, EC 6.3.1.2). Catalysed by glutamine synthetase: Metme_1476, Metme_2934.
- O-Succinyl-L-homoserine + Hydrogen sulfide <=> L-Homocysteine + Succinate (R01288, EC 2.5.1.-). Catalysed by O-succinylhomoserine sulfhydrylase: Metme_0612.
- Hydrogen sulfide <=> Polysulfide. n Hydrogen sulfide + n Quinone <=> Polysulfide + n Hydroquinone (R10152, EC 1.8.5.4). Catalysed by sulfide:quinone oxidoreductase: Metme_1813, Metme_3954.
- Methanethiol <=> Hydrogen sulfide. Methanethiol + Oxygen + H2O <=> Hydrogen sulfide + Formaldehyde + Hydrogen peroxide (R01851, EC 1.8.3.4). Catalysed by methanethiol oxidase: Metme_4384.
- Nitrogen <=> Ammonia. 16 ATP + Nitrogen + 8 Reduced ferredoxin + 8 H+ + 16 H2O <=> 16 Orthophosphate + 16 ADP + 8 Oxidized ferredoxin + 2 Ammonia + Hydrogen (R05185, EC 1.18.6.1). Catalysed by nitrogenase molybdenum-iron protein alpha chain: Metme_1461; nitrogenase iron protein NifH: Metme_1460; nitrogenase molybdenum-iron protein beta chain: Metme_1462.
- Thiosulfate <=> Sulfite. Thiosulfate + Cyanide ion <=> Sulfite + Thiocyanate (R01931, EC 2.8.1.1). Catalysed by thiosulfate/3-mercaptopyruvate sulfurtransferase: Metme_0789, Metme_1095; thiosulfate sulfurtransferase: Metme_1440.
- D-Glucose 1-phosphate <=> UDP-glucose. UTP + D-Glucose 1-phosphate <=> Diphosphate + UDP-glucose (R00289, EC 2.7.7.9). Catalysed by UTP--glucose-1-phosphate uridylyltransferase: Metme_0633.
- UDP-glucose <=> UDP-glucuronate. UDP-glucose + H2O + 2 NAD+ <=> UDP-glucuronate + 2 NADH + 2 H+ (R00286, EC 1.1.1.22). Catalysed by UDPglucose 6-dehydrogenase: Metme_0200.
- O-Phospho-L-serine <=> L-Serine. O-Phospho-L-serine + H2O <=> L-Serine + Orthophosphate (R00582, EC 3.1.3.3). Catalysed by phosphoserine phosphatase: Metme_1485.
- Ethanol <=> Acetaldehyde. Ethanol + NADP+ <=> Acetaldehyde + NADPH + H+ (R00746, EC 1.1.1.2). Catalysed by alcohol dehydrogenase (NADP+): Metme_1509.
- D-Fructose 1-phosphate <=> Glycerone phosphate. D-Fructose 1-phosphate <=> Glycerone phosphate + D-Glyceraldehyde (R02568, EC 4.1.2.13). Catalysed by fructose-bisphosphate aldolase, class II: Metme_0470, Metme_4075.
- beta-D-Glucose <=> beta-D-Glucose 6-phosphate. ATP + beta-D-Glucose <=> ADP + beta-D-Glucose 6-phosphate (R01600, EC 2.7.1.2). Catalysed by glucokinase: Metme_4375.
- beta-D-Glucose <=> beta-D-Glucose 6-phosphate. Polyphosphate + beta-D-Glucose <=> Polyphosphate + beta-D-Glucose 6-phosphate (R02187, EC 2.7.1.63). Catalysed by polyphosphate glucokinase: Metme_3726.
- alpha-D-Glucose <=> alpha-D-Glucose 6-phosphate. ATP + alpha-D-Glucose <=> ADP + alpha-D-Glucose 6-phosphate (R01786, EC 2.7.1.2). Catalysed by glucokinase: Metme_4375.
- alpha-D-Glucose <=> alpha-D-Glucose 6-phosphate. Polyphosphate + alpha-D-Glucose <=> Polyphosphate + alpha-D-Glucose 6-phosphate (R02189, EC 2.7.1.63). Catalysed by polyphosphate glucokinase: Metme_3726.
- D-Glucose 1-phosphate <=> alpha-D-Glucose 6-phosphate (R00959, EC 5.4.2.2). Catalysed by phosphoglucomutase: Metme_0377; phosphomannomutase / phosphoglucomutase: Metme_3325.
- Butanoyl-CoA <=> Crotonoyl-CoA. Butanoyl-CoA + NAD+ <=> Crotonoyl-CoA + NADH + H+ (R01171, EC 1.3.1.44). Catalysed by enoyl-[acyl-carrier protein] reductase / trans-2-enoyl-CoA reductase (NAD+): Metme_3885.
- Benzoyl phosphate <=> Benzoate. Benzoyl phosphate + H2O <=> Benzoate + Orthophosphate (R01421, EC 3.6.1.7). Catalysed by acylphosphatase: Metme_4111.
- O-Phospho-L-homoserine <=> L-Threonine. O-Phospho-L-homoserine + H2O <=> L-Threonine + Orthophosphate (R01466, EC 4.2.3.1). Catalysed by threonine synthase: Metme_2837.
- L-Threonine <=> Glycine. L-Threonine <=> Glycine + Acetaldehyde (R00751, EC 4.1.2.48). Catalysed by threonine aldolase: Metme_0476.
- L-Homoserine <=> L-Aspartate 4-semialdehyde. L-Homoserine + NAD+ <=> L-Aspartate 4-semialdehyde + NADH + H+ (R01773, EC 1.1.1.3). Catalysed by homoserine dehydrogenase: Metme_2838.
- L-Homoserine <=> L-Aspartate 4-semialdehyde. L-Homoserine + NADP+ <=> L-Aspartate 4-semialdehyde + NADPH + H+ (R01775, EC 1.1.1.3). Catalysed by homoserine dehydrogenase: Metme_2838.
- L-Homoserine <=> O-Succinyl-L-homoserine. Succinyl-CoA + L-Homoserine <=> CoA + O-Succinyl-L-homoserine (R01777, EC 2.3.1.46). Catalysed by homoserine O-succinyltransferase/O-acetyltransferase: Metme_0886.
- N-Succinyl-LL-2,6-diaminoheptanedioate <=> LL-2,6-Diaminoheptanedioate. N-Succinyl-LL-2,6-diaminoheptanedioate + H2O <=> Succinate + LL-2,6-Diaminoheptanedioate (R02734, EC 3.5.1.18). Catalysed by succinyl-diaminopimelate desuccinylase: Metme_3321.
- LL-2,6-Diaminoheptanedioate <=> meso-2,6-Diaminoheptanedioate (R02735, EC 5.1.1.7). Catalysed by diaminopimelate epimerase: Metme_0368.
- meso-2,6-Diaminoheptanedioate <=> L-Lysine. meso-2,6-Diaminoheptanedioate <=> L-Lysine + CO2 (R00451, EC 4.1.1.20). Catalysed by diaminopimelate decarboxylase: Metme_0367, Metme_1219.
- O-Phospho-L-serine <=> 3-Phosphonooxypyruvate. O-Phospho-L-serine + 2-Oxoglutarate <=> 3-Phosphonooxypyruvate + L-Glutamate (R04173, EC 2.6.1.52). Catalysed by phosphoserine aminotransferase: Metme_1877, Metme_3984.
- 2,3,4,5-Tetrahydrodipicolinate <=> (2S,4S)-4-Hydroxy-2,3,4,5-tetrahydrodipicolinate. 2,3,4,5-Tetrahydrodipicolinate + NAD+ + H2O <=> (2S,4S)-4-Hydroxy-2,3,4,5-tetrahydrodipicolinate + NADH + H+ (R04198, EC 1.17.1.8). Catalysed by 4-hydroxy-tetrahydrodipicolinate reductase: Metme_3298.
- 2,3,4,5-Tetrahydrodipicolinate <=> (2S,4S)-4-Hydroxy-2,3,4,5-tetrahydrodipicolinate. 2,3,4,5-Tetrahydrodipicolinate + NADP+ + H2O <=> (2S,4S)-4-Hydroxy-2,3,4,5-tetrahydrodipicolinate + NADPH + H+ (R04199, EC 1.17.1.8). Catalysed by 4-hydroxy-tetrahydrodipicolinate reductase: Metme_3298.
- 2,3,4,5-Tetrahydrodipicolinate <=> N-Succinyl-2-L-amino-6-oxoheptanedioate. Succinyl-CoA + 2,3,4,5-Tetrahydrodipicolinate + H2O <=> CoA + N-Succinyl-2-L-amino-6-oxoheptanedioate (R04365, EC 2.3.1.117). Catalysed by 2,3,4,5-tetrahydropyridine-2,6-dicarboxylate N-succinyltransferase: Metme_4092.
- N-Succinyl-LL-2,6-diaminoheptanedioate <=> N-Succinyl-2-L-amino-6-oxoheptanedioate. N-Succinyl-LL-2,6-diaminoheptanedioate + 2-Oxoglutarate <=> N-Succinyl-2-L-amino-6-oxoheptanedioate + L-Glutamate (R04475, EC 2.6.1.17). Catalysed by acetylornithine/N-succinyldiaminopimelate aminotransferase: Metme_2556; N-succinyldiaminopimelate aminotransferase: Metme_4093.
- 2-Chloroethanol <=> Chloroacetaldehyde. 2-Chloroethanol + 2 Ferricytochrome cL <=> Chloroacetaldehyde + 2 Ferrocytochrome cL + 2 H+ (R09128, EC 1.1.2.7). Catalysed by methanol dehydrogenase (cytochrome c) subunit 1: Metme_4317; methanol dehydrogenase (cytochrome c) subunit 2: Metme_4320.
- Phenylpropanoate <=> cis-3-(Carboxy-ethyl)-3,5-cyclo-hexadiene-1,2-diol. Phenylpropanoate + Oxygen + NADH + H+ <=> cis-3-(Carboxy-ethyl)-3,5-cyclo-hexadiene-1,2-diol + NAD+ (R06782, EC 1.14.12.19). Catalysed by 3-phenylpropionate/trans-cinnamate dioxygenase ferredoxin component: Metme_1234.
- Phenylacetonitrile <=> Phenylacetic acid. Phenylacetonitrile + 2 H2O <=> Phenylacetic acid + Ammonia (R07855, EC 3.5.5.1). Catalysed by nitrilase: Metme_3131.
- Benzonitrile <=> Benzoate. Benzonitrile + 2 H2O <=> Benzoate + Ammonia (R05591, EC 3.5.5.1). Catalysed by nitrilase: Metme_3131.
- Trinitrotoluene <=> 4-Hydroxylamino-2,6-dinitrotoluene. Trinitrotoluene + 2 NADPH + 2 H+ <=> 4-Hydroxylamino-2,6-dinitrotoluene + 2 NADP+ + H2O (R08014, EC 1.-.-.-). Catalysed by N-ethylmaleimide reductase: Metme_0078, Metme_1510, Metme_1529.
- 2,4-Diamino-6-nitrotoluene <=> 2,4-Diamino-6-hydroxylaminotoluene (R08034, EC 1.12.99.6). Catalysed by hydrogenase large subunit: Metme_1778; hydrogenase small subunit: Metme_1779; uptake hydrogenase small subunit: Metme_1567; uptake hydrogenase large subunit: Metme_1568, Metme_1766.
- Trinitrotoluene <=> 4-Hydroxylamino-2,6-dinitrotoluene. Trinitrotoluene + 2 NADH + 2 H+ <=> 4-Hydroxylamino-2,6-dinitrotoluene + 2 NAD+ + H2O (R08017, EC 1.-.-.-). Catalysed by N-ethylmaleimide reductase: Metme_0078, Metme_1510, Metme_1529.
- Trinitrotoluene <=> 2-Hydroxylamino-4,6-dinitrotoluene. Trinitrotoluene + 2 NADH + 2 H+ <=> 2-Hydroxylamino-4,6-dinitrotoluene + 2 NAD+ + H2O (R08042, EC 1.-.-.-). Catalysed by N-ethylmaleimide reductase: Metme_0078, Metme_1510, Metme_1529.
- Ethanol <=> Acetaldehyde. Ethanol + 2 Ferricytochrome cL <=> Acetaldehyde + 2 Ferrocytochrome cL + 2 H+ (R09127, EC 1.1.2.7). Catalysed by methanol dehydrogenase (cytochrome c) subunit 1: Metme_4317; methanol dehydrogenase (cytochrome c) subunit 2: Metme_4320.

## Other genes on the map
- Metme_4318: methanol oxidation system protein MoxJ [K16254]
- Metme_4319: cytochrome c(L), periplasmic [K16255]
- Metme_4325: MxaA protein, putative [K16256]
- Metme_4326: von Willebrand factor type A [K16257]
- Metme_4327: MxaK protein, putative [K16258]
- Metme_4328: von Willebrand factor type A [K16259]
- Metme_4314: Polyketide cyclase/dehydrase [K16260]

## Modules complete in this genome
- Pentose phosphate pathway (Pentose phosphate cycle) (M00004)
- Pentose phosphate pathway, oxidative phase, glucose-6P => ribulose-5P (M00006)
- Pentose phosphate pathway, non-oxidative phase, fructose-6P => ribose-5P (M00007)
- Entner-Doudoroff pathway, glucose-6P => glyceraldehyde-3P + pyruvate (M00008)
- Assimilatory sulfate reduction, sulfate => H2S (M00176)
- Phosphate acetyltransferase-acetate kinase pathway, acetyl-CoA => acetate (M00579)
- Pentose phosphate pathway, archaea, fructose-6P => ribose-5P (M00580)
- Methane oxidation, methanotroph, methane => formaldehyde (M00174)
- CAM (Crassulacean acid metabolism), dark (M00168)
- Nitrogen fixation, nitrogen => ammonia (M00175)
- Sulfide oxidation, sulfide => sulfur (M00985)
